Faecalibacterium prausnitzii A2 165 (maitevs/proyecto_redes): COA SYNTHESIS
Organism: Faecalibacterium prausnitzii
4 reactions and 5 genes.
The model file names no subsystems; reactions are grouped by the subsystem or pathway that their identifiers have in BiGG, VMH, KEGG or MetaCyc, so a group may be only a fragment of its pathway.

1. ATP:Pantothenate 4-Phosphotransferase
   ATP-energy + Pantetheine ⇌ ADP + Proton + Pantetheine 4-phosphate  (cytosol)
   Genes: 411483.3.278_9.peg or 411483.3.793_9.peg

2. Phosphopantetheine Adenylyltransferase (Ec 2.7.7.3)
   ATP-energy + Proton + Pantetheine 4-phosphate → Dephospho-CoA + Diphosphate  (cytosol)
   Genes: 411483.3.1548_15.peg

3. (R)-4-Phosphopantothenate:L-Cysteine Ligase Ec:6.3.2.5
   D-4-Phosphopantothenate + CTP + L-cysteine → N-((R)-4-Phosphopantothenoyl)-L-cysteine + CMP + Proton + Diphosphate  (cytosol)
   Genes: 411483.3.794.peg

4. 2 dehydropantoate formaldehyde lyase 3 methyl 2 oxobutanoate forming
   2-Dehydropantoate ⇌ 3-methyl-2-oxobutanoate + Formaldehyde  (cytosol)
   Genes: g.1372.peg.511

Genes: 411483.3.278_9.peg, 411483.3.793_9.peg, 411483.3.1548_15.peg, 411483.3.794.peg, g.1372.peg.511